Fatty acid biosynthesis in Gardnerella pickettii JCP7719
Subsystem of 1261061.4 (emmamglass/bacterialvaginosis_interactions), a genome-scale metabolic model of Gardnerella pickettii JCP7719. It holds 33 reactions and 6 genes.
The model file names no subsystems; reactions are grouped by the subsystem or pathway that their identifiers have in BiGG, VMH, KEGG or MetaCyc, so a group may be only a fragment of its pathway.
The model names genes by KEGG entries, such as gvg:HMPREF0421_20805. These are probably homologs, not this organism's own genes.

- Palmitate + ATP + CoA => Palmitoyl-CoA + PPi + AMP + H+ in the cytosol. Acyl-Coenzyme A Ligase (EC 6.2.1.3), encoded by gvg:HMPREF0421_20805 or gvh:HMPREF9231_0834 or gvg:HMPREF0421_20952.
- D-3-Hydroxydodecanoyl-[acp] + NADP <=> 3-oxododecanoyl-acp + NADPH in the cytosol. 3-Oxo-Dodecanoyl-[Acyl-Carrier Protein] Reductase (EC 1.1.1.100, 2.3.1.85, 2.3.1.86), encoded by gvh:HMPREF9231_0305 or dwd:DSCW_59060.
- Decanoyl-ACP + Malonyl-acyl-carrierprotein- <=> CO2 + 3-oxododecanoyl-acp + ACP in the cytosol. 3-oxo-dodecanoyl-[acyl-carrier protein] synthase (EC 2.3.1.179, 2.3.1.180, 2.3.1.41), encoded by gvh:HMPREF9231_0305.
- Myristoyl-ACP + Malonyl-acyl-carrierprotein- <=> 3-oxohexadecanoyl-acp + ACP + CO2 in the cytosol. 3-oxoacyl-[acyl-carrier-protein] synthase (EC 2.3.1.179, 2.3.1.180, 2.3.1.41), encoded by gvh:HMPREF9231_0305.
- R-3-hydroxypalmitoyl-acyl-carrierprotein- + NADP + 2 H+ <=> NADPH + 3-oxohexadecanoyl-acp in the cytosol. (3R)-3-Hydroxypalmitoyl-[acyl-carrier-protein]:NADP+ oxidoreductase (EC 1.1.1.100, 2.3.1.85, 2.3.1.86), encoded by gvh:HMPREF9231_0305 or dwd:DSCW_59060.
- Acetyl-ACP + Malonyl-acyl-carrierprotein- <=> Acetoacetyl-ACP + CO2 + ACP in the cytosol. Acetoacetyl-[Acyl-Carrier Protein] Synthase (EC 2.3.1.179, 2.3.1.180, 2.3.1.41), encoded by gvh:HMPREF9231_0305.
- (R)-3-Hydroxybutanoyl-[acyl-carrier protein] + NADP <=> NADPH + Acetoacetyl-ACP in the cytosol. (3R)-3-Hydroxybutanoyl-[acyl-carrier protein]:NADP+ oxidoreductase (EC 1.1.1.100, 2.3.1.85, 2.3.1.86), encoded by gvh:HMPREF9231_0305 or dwd:DSCW_59060.
- hexadecanoyl-acp + H+ + Malonyl-acyl-carrierprotein- <=> 3-Oxostearoyl-[acp] + CO2 + ACP in the cytosol. 3-Oxoacyl-[Acyl-Carrier-Protein] Synthase Homolog (EC 2.3.1.-, 2.3.1.179, 2.3.1.41), encoded by gvh:HMPREF9231_0305.
- Dodecanoyl-ACP + Malonyl-acyl-carrierprotein- <=> CO2 + 3-oxotetradecanoyl-acp + ACP in the cytosol. Beta-Ketoacyl-Acp Synthetase (EC 2.3.1.179, 2.3.1.180, 2.3.1.41), encoded by gvh:HMPREF9231_0305.
- HMA + NADP <=> 3-oxotetradecanoyl-acp + NADPH in the cytosol. 3-Oxo-Meristoyl-[Acyl-Carrier Protein] Reductase (EC 1.1.1.100, 2.3.1.85, 2.3.1.86), encoded by gvh:HMPREF9231_0305 or dwd:DSCW_59060.
- Malonyl-CoA + H+ + ACP <=> CoA + Malonyl-acyl-carrierprotein- in the cytosol. FabD (EC 2.3.1.39, 2.3.1.85, 2.3.1.86), encoded by gvh:HMPREF9231_0305.
- Octanoyl-ACP + Malonyl-acyl-carrierprotein- <=> 3-oxodecanoyl-acp + CO2 + ACP in the cytosol. 3-oxo-decanoyl-[acyl-carrier protein] synthase (EC 2.3.1.179, 2.3.1.180, 2.3.1.41), encoded by gvh:HMPREF9231_0305.
- (R)-3-Hydroxydecanoyl-[acyl-carrier protein] + NADP <=> NADPH + H+ + 3-oxodecanoyl-acp in the cytosol. (3R)-3-Hydroxydecanoyl-[acyl-carrier-protein]:NADP+ oxidoreductase (EC 1.1.1.100, 2.3.1.85, 2.3.1.86), encoded by gvh:HMPREF9231_0305 or dwd:DSCW_59060.
- Acetyl-CoA + ACP <=> CoA + Acetyl-ACP in the cytosol. 3-oxoacyl-[acyl-carrier-protein] synthase III, beta-ketoacyl-ACP synthase III / 3-ketoacyl-acyl carrier protein synthase III (KAS III) (EC 2.3.1.179, 2.3.1.180, 2.3.1.38), encoded by gvh:HMPREF9231_0305.
- Butyryl-ACP + Malonyl-acyl-carrierprotein- <=> 3-Oxohexanoyl-[acp] + CO2 + ACP in the cytosol. 3-oxo-hexanoyl-[acyl-carrier protein] synthase (EC 2.3.1.179, 2.3.1.180, 2.3.1.41), encoded by gvh:HMPREF9231_0305.
- NADP + D-3-Hydroxyhexanoyl-[acp] <=> NADPH + 3-Oxohexanoyl-[acp] in the cytosol. 3-Hydroxyhexanoyl-[Acyl-Carrier Protein] Reductase (EC 1.1.1.100, 2.3.1.85, 2.3.1.86), encoded by gvh:HMPREF9231_0305 or dwd:DSCW_59060.
- H+ + Hexanoyl-ACP + Malonyl-acyl-carrierprotein- <=> CO2 + 3-oxooctanoyl-acp + ACP in the cytosol. 3-oxo-octanoyl-[acyl-carrier protein] synthase (EC 2.3.1.179, 2.3.1.180, 2.3.1.41), encoded by gvh:HMPREF9231_0305.
- (R)-3-Hydroxyoctanoyl-[acyl-carrier protein] + NADP <=> 3-oxooctanoyl-acp + NADPH + H+ in the cytosol. (3R)-3-Hydroxyoctanoyl-[acyl-carrier-protein]:NADP+ oxidoreductase (EC 1.1.1.100, 2.3.1.85, 2.3.1.86), encoded by gvh:HMPREF9231_0305 or dwd:DSCW_59060.
- Dodecanoyl-ACP + NAD <=> (2E)-Dodecenoyl-[acp] + NADH + 2 H+ in the cytosol. Trans Dodec-2-Enoyl-[Acp] Reductase (EC 1.3.1.9, 2.3.1.86), encoded by gvh:HMPREF9231_0305.
- D-3-Hydroxydodecanoyl-[acp] <=> H2O + (2E)-Dodecenoyl-[acp] in the cytosol. Fatty-Acid Synthase (EC 2.3.1.85, 2.3.1.86, 4.2.1.58), encoded by gvh:HMPREF9231_0305.
- Decanoyl-ACP + NAD <=> (2E)-Decenoyl-[acp] + NADH + 2 H+ in the cytosol. 2enoyl-acp reductase (c10:0) (EC 1.3.1.9, 2.3.1.86), encoded by gvh:HMPREF9231_0305.
- (R)-3-Hydroxydecanoyl-[acyl-carrier protein] <=> H2O + H+ + (2E)-Decenoyl-[acp] in the cytosol. Fatty-Acid Synthase (EC 2.3.1.85, 2.3.1.86, 4.2.1.58), encoded by gvh:HMPREF9231_0305.
- (R)-3-Hydroxyoctanoyl-[acyl-carrier protein] <=> (2E)-Octenoyl-[acp] + H2O in the cytosol. Fatty-Acid Synthase (EC 2.3.1.85, 2.3.1.86, 4.2.1.58), encoded by gvh:HMPREF9231_0305.
- Octanoyl-ACP + NAD <=> NADH + H+ + (2E)-Octenoyl-[acp] in the cytosol. Trans Oct-2-Enoyl-[Acp] Reductase (EC 1.3.1.9, 2.3.1.86), encoded by gvh:HMPREF9231_0305.
- HMA <=> (2E)-Tetradecenoyl-[acp] + H2O in the cytosol. Fatty-Acid Synthase (EC 2.3.1.85, 2.3.1.86, 4.2.1.59), encoded by gvh:HMPREF9231_0305.
- NAD + Myristoyl-ACP <=> NADH + 2 H+ + (2E)-Tetradecenoyl-[acp] in the cytosol. C-acyltransferase(decarboxylating, oxoacyl- and enoyl-reducing) (EC 1.3.1.9, 2.3.1.86), encoded by gvh:HMPREF9231_0305.
- NAD + hexadecanoyl-acp <=> (2E)-Hexadecenoyl-[acp] + NADH + H+ in the cytosol. 2enoyl-acp reductase (c16:0) (EC 1.3.1.9, 2.3.1.86), encoded by gvh:HMPREF9231_0305.
- 2 H+ + R-3-hydroxypalmitoyl-acyl-carrierprotein- <=> H2O + (2E)-Hexadecenoyl-[acp] in the cytosol. Fatty-Acid Synthase (EC 2.3.1.85, 2.3.1.86, 4.2.1.61), encoded by gvh:HMPREF9231_0305.
- Hexanoyl-ACP + NAD <=> (2E)-Hexenoyl-[acp] + NADH + H+ in the cytosol. Trans Hex-2-Enoyl-[Acp]-Reductase (EC 1.3.1.9, 2.3.1.86), encoded by gvh:HMPREF9231_0305.
- D-3-Hydroxyhexanoyl-[acp] <=> H2O + (2E)-Hexenoyl-[acp] in the cytosol. Fatty-Acid Synthase (EC 2.3.1.85, 2.3.1.86, 4.2.1.58), encoded by gvh:HMPREF9231_0305.
- Butyryl-ACP + NAD <=> But-2-enoyl-[acyl-carrier protein] + NADH + 2 H+ in the cytosol. 2enoyl-acp reductase (c4:0) (EC 1.3.1.9, 2.3.1.86), encoded by gvh:HMPREF9231_0305.
- (R)-3-Hydroxybutanoyl-[acyl-carrier protein] <=> H2O + But-2-enoyl-[acyl-carrier protein] in the cytosol. Crotonoyl-[Acyl-Carrier-Protein] Hydratase (EC 4.2.1.58), encoded by gvh:HMPREF9231_0305.
- ATP + Acetyl-CoA + H2CO3 => ADP + Phosphate + H+ + Malonyl-CoA in the cytosol. ACCOACr (EC 6.4.1.2), encoded by gvg:HMPREF0421_21230.